Generic genome-scale metabolic model of Homo sapiens (lalith747/se23ucab012-imat-metabolic-pipeline): Transport reactions (part 6 of 22)
Organism: Homo sapiens
4018 reactions and 538 genes.

- Na+ [extracellular] + serine [extracellular] => Na+ [cytosol] + serine [cytosol]. transport of serine (cytosol to extracellular), encoded by SLC6A15 or SLC38A1 or SLC38A2 or SLC38A4 or SLC6A19. PMID 12845534, 10823827, 11452978, 15632147.
- H+ [cytosol] + Na+ [extracellular] + serine [extracellular] => H+ [extracellular] + Na+ [cytosol] + serine [cytosol]. transport of serine (cytosol to extracellular), encoded by SLC38A5 or SLC38A1 or SLC38A2 or SLC38A4. PMID 12845534.
- H+ [cytosol] + 2 Na+ [extracellular] + serine [extracellular] => H+ [extracellular] + 2 Na+ [cytosol] + serine [cytosol]. transport of serine (cytosol to extracellular), encoded by SLC38A5.
- chloride [extracellular] + 2 Na+ [extracellular] + serine [extracellular] => chloride [cytosol] + 2 Na+ [cytosol] + serine [cytosol]. transport of chloride and serine (cytosol to extracellular), encoded by SLC6A14.
- chloride [extracellular] + Na+ [extracellular] + serine [extracellular] => chloride [cytosol] + Na+ [cytosol] + serine [cytosol]. Serine Transport by B0At3, encoded by CLTRN and SLC6A18.
- threonine [extracellular] => threonine [cytosol]. transport of threonine (cytosol to extracellular), encoded by (SLC7A8 and SLC3A2) or SLC7A5 or SLC36A1 or SLC7A10 or SLC43A1 or SLC7A7 or SLC7A3. PMID 12930836, 16288981, 911815, 10049700, 10574970, 11389679, 11557028, 11564694, 12824232, 14574404.
- threonine [cytosol] => threonine [mitochondria]. transport of threonine (cytosol to mitochondria), no gene assigned. PMID 911815, 12930836, 16288981.
- threonine [cytosol] + tryptophan [extracellular] <=> threonine [extracellular] + tryptophan [cytosol]. transport of threonine and tryptophan (cytosol to extracellular), encoded by SLC7A5. PMID 14770309, 14770310.
- Na+ [extracellular] + threonine [extracellular] => Na+ [cytosol] + threonine [cytosol]. transport of threonine (cytosol to extracellular), encoded by SLC6A15 or SLC38A1 or SLC38A2 or SLC38A4. PMID 12845534, 10823827, 11452978, 15632147.
- threonine [cytosol] + tyrosine [extracellular] <=> threonine [extracellular] + tyrosine [cytosol]. transport of threonine and tyrosine (cytosol to extracellular), encoded by SLC7A5. PMID 14770309, 14770310.
- threonine [cytosol] + valine [extracellular] <=> threonine [extracellular] + valine [cytosol]. transport of threonine and valine (cytosol to extracellular), encoded by SLC7A5. PMID 14770309, 14770310.
- Na+ [extracellular] + threonine [extracellular] + tryptophan [cytosol] => Na+ [cytosol] + threonine [cytosol] + tryptophan [extracellular]. transport of threonine and tryptophan (cytosol to extracellular), no gene assigned. PMID 14770309, 14770310.
- methionine [extracellular] + Na+ [extracellular] + threonine [cytosol] => methionine [cytosol] + Na+ [cytosol] + threonine [extracellular]. transport of methionine and threonine (cytosol to extracellular), encoded by SLC7A5. PMID 14770309, 14770310.
- Na+ [extracellular] + proline [cytosol] + threonine [extracellular] => Na+ [cytosol] + proline [extracellular] + threonine [cytosol]. transport of proline and threonine (cytosol to extracellular), no gene assigned. PMID 14770309, 14770310.
- H+ [extracellular] + proline [extracellular] => H+ [cytosol] + proline [cytosol]. transport of proline (cytosol to extracellular), encoded by SLC36A1 or SLC36A4 or SLC36A3 or SLC36A2. PMID 12748860.
- glutamate [extracellular] + Na+ [extracellular] + proline [cytosol] => glutamate [cytosol] + Na+ [cytosol] + proline [extracellular]. Glutamate Intake by System Asct-1 Transporter, no gene assigned. PMID 14502423, 11824937. ISBN:9780121533502 chapter 10, pages 389-391
- cystine [extracellular] + glutamate [cytosol] => cystine [cytosol] + glutamate [extracellular]. transport of cystine and glutamate (cytosol to extracellular), encoded by SLC7A11 and SLC3A2. PMID 14770309, 14770310.
- glutamate [extracellular] + H+ [extracellular] + K+ [cytosol] + 3 Na+ [extracellular] => glutamate [cytosol] + H+ [cytosol] + K+ [extracellular] + 3 Na+ [cytosol]. transport of glutamate (cytosol to extracellular), encoded by SLC1A3 or SLC1A6 or SLC1A1 or SLC1A2 or SLC1A7. PMID 14530974.
- glutamate [cytosol] + H+ [cytosol] => glutamate [mitochondria] + H+ [mitochondria]. transport of glutamate (cytosol to mitochondria), encoded by SLC25A22 or SLC25A18. PMID 14598172, 8132483.
- ATP [cytosol] + glutamate [cytosol] + H2O [cytosol] => ADP [cytosol] + glutamate [extracellular] + H+ [cytosol] + Pi [cytosol]. transport of glutamate (cytosol to extracellular), encoded by SLC17A6 or SLC17A7 or SLC17A8.
- glutamate [extracellular] + Na+ [extracellular] => glutamate [cytosol] + Na+ [cytosol]. transport of glutamate (cytosol to extracellular), encoded by SLC1A3 or SLC1A6 or SLC1A1 or SLC1A2 or SLC1A7. PMID 10823827.
- glutamate [cytosol] <=> glutamate [endoplasmic reticulum]. transport of glutamate (cytosol to endoplasmic reticulum), no gene assigned.
- glutamate [cytosol] + orotate [extracellular] <=> glutamate [extracellular] + orotate [cytosol]. Orotate-Glutamate Antiport (EC 3.1.1.31), encoded by SLC22A7.
- chloride [extracellular] + glutamate [extracellular] + Na+ [extracellular] => chloride [cytosol] + glutamate [cytosol] + Na+ [cytosol]. Glutamate Transport by B0At3, encoded by CLTRN and SLC6A18.
- orotate [cytosol] <=> orotate [extracellular]. transport of orotate (cytosol to extracellular), no gene assigned. PMID 7419607.
- H+ [extracellular] + orotate [extracellular] => H+ [cytosol] + orotate [cytosol]. Orotate Transporter, no gene assigned. PMID 21749716.
- chloride [extracellular] + 2 Na+ [extracellular] + proline [extracellular] => chloride [cytosol] + 2 Na+ [cytosol] + proline [cytosol]. Transport of L-Proline by the Apical Imino Amino Acid Transporters, encoded by CLTRN and SLC6A20. PMID 19657969, 15632147, 18195088, 18400692.
- 2 Na+ [extracellular] + proline [extracellular] => 2 Na+ [cytosol] + proline [cytosol]. transport of proline (cytosol to extracellular), encoded by SLC6A7.
- chloride [extracellular] + Na+ [extracellular] + proline [extracellular] => chloride [cytosol] + Na+ [cytosol] + proline [cytosol]. transport of chloride and proline (cytosol to extracellular), encoded by SLC6A7.
- Na+ [extracellular] + threonine [cytosol] + tryptophan [extracellular] => Na+ [cytosol] + threonine [extracellular] + tryptophan [cytosol]. transport of threonine and tryptophan (cytosol to extracellular), encoded by SLC7A5. PMID 14770309, 14770310.
- homoserine [cytosol] + Na+ [extracellular] + threonine [extracellular] => homoserine [extracellular] + Na+ [cytosol] + threonine [cytosol]. transport of homoserine and threonine (cytosol to extracellular), no gene assigned. PMID 14770309, 14770310.
- Na+ [extracellular] + phenylalanine [extracellular] + threonine [cytosol] => Na+ [cytosol] + phenylalanine [cytosol] + threonine [extracellular]. transport of phenylalanine and threonine (cytosol to extracellular), no gene assigned. PMID 14770309, 14770310.
- phenylalanine [cytosol] + 3-Methylhistidine [extracellular] <=> phenylalanine [extracellular] + 3-Methylhistidine [cytosol]. Transport of Methyl-Histidine by System L Transport (Lat2) (EC 3.1.1.4), no gene assigned. PMID 2506342.
- chloride [extracellular] + 2 Na+ [extracellular] + phenylalanine [extracellular] => chloride [cytosol] + 2 Na+ [cytosol] + phenylalanine [cytosol]. Transport of L-Phenylalanine by Atb0 Transporter, encoded by SLC6A14. PMID 18195088.
- arginine [cytosol] + H+ [extracellular] + phenylalanine [extracellular] => arginine [extracellular] + H+ [cytosol] + phenylalanine [cytosol]. Transport of Phenylalanine by Y+Lat1 Or Y+Lat2 with Symport of H, encoded by (SLC7A6 and SLC3A2) or (SLC7A7 and SLC3A2). PMID 11546643, 18195088.
- chloride [extracellular] + Na+ [extracellular] + phenylalanine [extracellular] => chloride [cytosol] + Na+ [cytosol] + phenylalanine [cytosol]. Phenylalanine Transport by B0At3, encoded by CLTRN and SLC6A18.
- Na+ [cytosol] + 3-Methylhistidine [cytosol] <=> Na+ [extracellular] + 3-Methylhistidine [extracellular]. Transport of Methyl-Histidine by System N Transport (EC 3.1.1.4), no gene assigned. PMID 2506342.
- leucine [cytosol] + 3-Methylhistidine [extracellular] <=> leucine [extracellular] + 3-Methylhistidine [cytosol]. Transport of Methyl-Histidine by System L Transport (Lat1) (EC 3.1.1.4), no gene assigned. PMID 2506342.
- chloride [extracellular] + leucine [extracellular] + 2 Na+ [extracellular] => chloride [cytosol] + leucine [cytosol] + 2 Na+ [cytosol]. transport of chloride and leucine (cytosol to extracellular), encoded by SLC6A14.
- 3-O-methyldopa [extracellular] + leucine [cytosol] <=> 3-O-methyldopa [cytosol] + leucine [extracellular]. Transport of 3-O-Methyldopa, no gene assigned. PMID 2095572.
- 3-O-methyldopa [cytosol] => 3-O-methyldopa [mitochondria]. Transport of 3-Methoxy-Tyrosine into Mitochondrial, no gene assigned.
- chloride [extracellular] + leucine [extracellular] + Na+ [extracellular] => chloride [cytosol] + leucine [cytosol] + Na+ [cytosol]. Leucine Transport by B0At3, encoded by CLTRN and SLC6A18.
- chloride [extracellular] + 2 Na+ [extracellular] + threonine [extracellular] => chloride [cytosol] + 2 Na+ [cytosol] + threonine [cytosol]. Transport of L-Threonine by Atb0 Transporter, encoded by SLC6A14. PMID 18195088.
- Na+ [extracellular] + threonine [cytosol] + tyrosine [extracellular] => Na+ [cytosol] + threonine [extracellular] + tyrosine [cytosol]. transport of threonine and tyrosine (cytosol to extracellular), no gene assigned. PMID 14770309, 14770310.
- tryptophan [cytosol] + tyrosine [extracellular] <=> tryptophan [extracellular] + tyrosine [cytosol]. transport of tryptophan and tyrosine (cytosol to extracellular), encoded by SLC7A5. PMID 14770309, 14770310.
- tryptophan [cytosol] <=> tryptophan [extracellular]. transport of tryptophan (cytosol to extracellular), encoded by (SLC7A8 and SLC3A2) or SLC7A5 or SLC16A10 or SLC36A1 or SLC43A1 or SLC7A7 or SLC43A2. PMID 12930836, 16288981, 911815, 10049700, 10574970, 11389679, 11557028, 11564694, 12824232, 14574404.
- Na+ [extracellular] + tryptophan [extracellular] => Na+ [cytosol] + tryptophan [cytosol]. transport of tryptophan (cytosol to extracellular), encoded by SLC6A19.
- tryptophan [cytosol] + valine [extracellular] <=> tryptophan [extracellular] + valine [cytosol]. transport of tryptophan and valine (cytosol to extracellular), encoded by SLC7A5. PMID 14770309, 14770310.
- Na+ [extracellular] + tryptophan [extracellular] + tyrosine [cytosol] => Na+ [cytosol] + tryptophan [cytosol] + tyrosine [extracellular]. transport of tryptophan and tyrosine (cytosol to extracellular), encoded by SLC7A5. PMID 14770309, 14770310.
- Na+ [extracellular] + tryptophan [cytosol] + tyrosine [extracellular] => Na+ [cytosol] + tryptophan [extracellular] + tyrosine [cytosol]. transport of tryptophan and tyrosine (cytosol to extracellular), no gene assigned. PMID 14770309, 14770310.
- Na+ [extracellular] + tryptophan [extracellular] + valine [cytosol] => Na+ [cytosol] + tryptophan [cytosol] + valine [extracellular]. transport of tryptophan and valine (cytosol to extracellular), encoded by SLC7A5. PMID 14770309, 14770310.
- Na+ [extracellular] + tryptophan [cytosol] + valine [extracellular] => Na+ [cytosol] + tryptophan [extracellular] + valine [cytosol]. transport of tryptophan and valine (cytosol to extracellular), no gene assigned. PMID 14770309, 14770310.
- chloride [extracellular] + 2 Na+ [extracellular] + tryptophan [extracellular] => chloride [cytosol] + 2 Na+ [cytosol] + tryptophan [cytosol]. Transport of L-Tryptophan by Atb0 Transporter, encoded by SLC6A14. PMID 18195088.
- 3-hydroxy-L-kynurenine [extracellular] + tryptophan [cytosol] <=> 3-hydroxy-L-kynurenine [cytosol] + tryptophan [extracellular]. Transport of 3-Hydroxy-L-Kynurenine, encoded by SLC7A5.
- chloride [extracellular] + Na+ [extracellular] + tryptophan [extracellular] => chloride [cytosol] + Na+ [cytosol] + tryptophan [cytosol]. Tyrptophan Transport by B0At3, encoded by CLTRN and SLC6A18.
- tyrosine [cytosol] + valine [extracellular] <=> tyrosine [extracellular] + valine [cytosol]. transport of tyrosine and valine (cytosol to extracellular), encoded by SLC7A5. PMID 14770309, 14770310.
- Na+ [extracellular] + tyrosine [extracellular] + valine [cytosol] => Na+ [cytosol] + tyrosine [cytosol] + valine [extracellular]. transport of tyrosine and valine (cytosol to extracellular), no gene assigned. PMID 14770309, 14770310.
- Na+ [extracellular] + threonine [cytosol] + valine [extracellular] => Na+ [cytosol] + threonine [extracellular] + valine [cytosol]. transport of threonine and valine (cytosol to extracellular), no gene assigned. PMID 14770309, 14770310.
- methionine [extracellular] + Na+ [extracellular] + valine [cytosol] => methionine [cytosol] + Na+ [cytosol] + valine [extracellular]. transport of methionine and valine (cytosol to extracellular), encoded by SLC7A5. PMID 14770309, 14770310.
- homoserine [cytosol] + Na+ [extracellular] + valine [extracellular] => homoserine [extracellular] + Na+ [cytosol] + valine [cytosol]. transport of homoserine and valine (cytosol to extracellular), no gene assigned. PMID 14770309, 14770310.
- chloride [extracellular] + 2 Na+ [extracellular] + valine [extracellular] => chloride [cytosol] + 2 Na+ [cytosol] + valine [cytosol]. transport of chloride and valine (cytosol to extracellular), encoded by SLC6A14.
- chloride [extracellular] + Na+ [extracellular] + valine [extracellular] => chloride [cytosol] + Na+ [cytosol] + valine [cytosol]. Valine Transport by B0At3, encoded by CLTRN and SLC6A18.
- chloride [extracellular] + 2 Na+ [extracellular] + tyrosine [extracellular] => chloride [cytosol] + 2 Na+ [cytosol] + tyrosine [cytosol]. Transport of L-Tyrosine by Atb0 Transporter, encoded by SLC6A14. PMID 18195088.
- chloride [extracellular] + Na+ [extracellular] + tyrosine [extracellular] => chloride [cytosol] + Na+ [cytosol] + tyrosine [cytosol]. Tyrosine Transport by B0At3, encoded by CLTRN and SLC6A18.
- ornithine [extracellular] + threonine [cytosol] => ornithine [cytosol] + threonine [extracellular]. transport of ornithine and threonine (cytosol to extracellular), encoded by SLC7A9 and SLC7A6 and SLC3A1. PMID 14770309, 14770310.
- citrulline [extracellular] + threonine [cytosol] => citrulline [cytosol] + threonine [extracellular]. transport of citrulline and threonine (cytosol to extracellular), encoded by SLC7A9 and SLC7A6 and SLC3A1. PMID 14770309, 14770310.
- homoserine [cytosol] + ornithine [extracellular] => homoserine [extracellular] + ornithine [cytosol]. transport of homoserine and ornithine (cytosol to extracellular), encoded by SLC7A9 and SLC7A6 and SLC3A1. PMID 14770309, 14770310.
- isoleucine [cytosol] + ornithine [extracellular] => isoleucine [extracellular] + ornithine [cytosol]. transport of isoleucine and ornithine (cytosol to extracellular), encoded by SLC7A9 and SLC7A6 and SLC3A1. PMID 14770309, 14770310.
- chloride [extracellular] + isoleucine [extracellular] + 2 Na+ [extracellular] => chloride [cytosol] + isoleucine [cytosol] + 2 Na+ [cytosol]. transport of chloride and isoleucine (cytosol to extracellular), encoded by SLC6A14.
- isoleucine [cytosol] + lysine [extracellular] => isoleucine [extracellular] + lysine [cytosol]. transport of isoleucine and lysine (cytosol to extracellular), encoded by SLC7A9 and SLC7A6 and SLC3A1. PMID 14770309, 14770310.
- chloride [extracellular] + isoleucine [extracellular] + Na+ [extracellular] => chloride [cytosol] + isoleucine [cytosol] + Na+ [cytosol]. Iso-Leucine Transport by B0At3, encoded by CLTRN and SLC6A18.
- citrulline [extracellular] + isoleucine [cytosol] => citrulline [cytosol] + isoleucine [extracellular]. transport of citrulline and isoleucine (cytosol to extracellular), encoded by SLC7A9 and SLC7A6 and SLC3A1. PMID 14770309, 14770310.
- lysine [cytosol] => lysine [peroxisome]. transport of lysine (cytosol to peroxisome), encoded by PXMP2. PMID 19352492. PXMP2 forms a non-selective pore in the peroxisomal membrane; Pxmp2-/- mice keep part of this permeability (PMID:19352492)
- lysine [cytosol] <=> lysine [nucleus]. transport of lysine (cytosol to nucleus), no gene assigned.
- arginine [cytosol] + H+ [extracellular] + methionine [extracellular] => arginine [extracellular] + H+ [cytosol] + methionine [cytosol]. Transport of Methionine by Y+Lat1 Or Y+Lat2 with Symporter of H, encoded by (SLC7A6 and SLC3A2) or (SLC7A7 and SLC3A2). PMID 11546643, 18195088.
- chloride [extracellular] + methionine [extracellular] + 2 Na+ [extracellular] => chloride [cytosol] + methionine [cytosol] + 2 Na+ [cytosol]. transport of chloride and methionine (cytosol to extracellular), encoded by SLC6A14.
- chloride [extracellular] + methionine [extracellular] + Na+ [extracellular] => chloride [cytosol] + methionine [cytosol] + Na+ [cytosol]. Methionine Transport by B0At3, encoded by CLTRN and SLC6A18.
- H+ [cytosol] + ornithine [mitochondria] => H+ [mitochondria] + ornithine [cytosol]. transport of ornithine (cytosol to mitochondria), encoded by SLC25A15 or SLC25A2. PMID 14598172, 8132483.
- H+ [cytosol] + lysine [mitochondria] => H+ [mitochondria] + lysine [cytosol]. transport of lysine (cytosol to mitochondria), encoded by SLC25A15 or SLC25A2. PMID 14598172, 8132483.
- lysine [extracellular] + Na+ [extracellular] => lysine [cytosol] + Na+ [cytosol]. transport of lysine (cytosol to extracellular), encoded by SLC22A5.
- chloride [extracellular] + lysine [extracellular] + 2 Na+ [extracellular] => chloride [cytosol] + lysine [cytosol] + 2 Na+ [cytosol]. transport of chloride and lysine (cytosol to extracellular), encoded by SLC6A14.
- citrulline [extracellular] + homoserine [cytosol] => citrulline [cytosol] + homoserine [extracellular]. transport of citrulline and homoserine (cytosol to extracellular), encoded by SLC7A9 and SLC7A6 and SLC3A1. PMID 14770309, 14770310.
- homoserine [mitochondria] <=> homoserine [cytosol]. Transport of L-Homoserine, Mitochondrial, no gene assigned.
- putrescine [extracellular] <=> putrescine [cytosol]. Diffusion of Putriscine into the Endothelial Cells, no gene assigned. PMID 9505881, 11564949.
- putrescine [cytosol] <=> putrescine [mitochondria]. transport of putrescine (cytosol to mitochondria), no gene assigned. PMID 1526979.
- chloride [extracellular] + histidine [extracellular] + 2 Na+ [extracellular] => chloride [cytosol] + histidine [cytosol] + 2 Na+ [cytosol]. transport of chloride and histidine (cytosol to extracellular), encoded by SLC6A14.
- chloride [extracellular] + glutamine [extracellular] + 2 Na+ [extracellular] => chloride [cytosol] + glutamine [cytosol] + 2 Na+ [cytosol]. Transport of L-Glutamine by Atb0 Transporter, encoded by SLC6A14. PMID 18195088.
- cysteine [extracellular] + Na+ [extracellular] => cysteine [cytosol] + Na+ [cytosol]. transport of cysteine (cytosol to extracellular), encoded by SLC6A15 or SLC1A5 or SLC1A4 or SLC38A4 or SLC6A19. PMID 12845534, 10823827, 11452978, 15632147.
- chloride [extracellular] + cysteine [extracellular] + 2 Na+ [extracellular] => chloride [cytosol] + cysteine [cytosol] + 2 Na+ [cytosol]. transport of chloride and cysteine (cytosol to extracellular), encoded by SLC6A14.
- chloride [extracellular] + cysteine [extracellular] + Na+ [extracellular] => chloride [cytosol] + cysteine [cytosol] + Na+ [cytosol]. Cysteine Transport by B0At3, encoded by CLTRN and SLC6A18.
- alanine [extracellular] + H+ [extracellular] => alanine [cytosol] + H+ [cytosol]. transport of alanine (cytosol to extracellular), encoded by SLC36A1 or SLC36A4 or SLC36A3 or SLC36A2. PMID 12748860.
- alanine [extracellular] + Na+ [extracellular] + trans-4-hydroxy-L-proline [cytosol] => alanine [cytosol] + Na+ [cytosol] + trans-4-hydroxy-L-proline [extracellular]. Transport of Hydroxy-Proline, encoded by SLC1A4. PMID 14502423, 17475673.
- chloride [extracellular] + 2 Na+ [extracellular] + trans-4-hydroxy-L-proline [extracellular] => chloride [cytosol] + 2 Na+ [cytosol] + trans-4-hydroxy-L-proline [cytosol]. transport of trans-4-hydroxy-L-proline (cytosol to extracellular), encoded by CLTRN and SLC6A20. PMID 19657969, 15632147, 18195088, 18400692, 19184091.
- trans-4-hydroxy-L-proline [extracellular] <=> trans-4-hydroxy-L-proline [mitochondria]. Transport of Trans-4-Hydroxy-L-Proline, no gene assigned.
- alanine [extracellular] + chloride [extracellular] + 2 Na+ [extracellular] => alanine [cytosol] + chloride [cytosol] + 2 Na+ [cytosol]. transport of alanine and chloride (cytosol to extracellular), encoded by SLC6A14.
- alanine [extracellular] + H+ [cytosol] + Na+ [extracellular] => alanine [cytosol] + H+ [extracellular] + Na+ [cytosol]. transport of alanine (cytosol to extracellular), encoded by SLC38A5.
- alanine [extracellular] + chloride [extracellular] + Na+ [extracellular] => alanine [cytosol] + chloride [cytosol] + Na+ [cytosol]. Alanine Transport by B0At3, encoded by CLTRN and SLC6A18.
- chloride [extracellular] => chloride [cytosol]. transport of chloride (cytosol to extracellular), encoded by SLC26A7 or SLC26A9. PMID 12811560.
- chloride [extracellular] + Na+ [extracellular] => chloride [cytosol] + Na+ [cytosol]. transport of chloride (cytosol to extracellular), encoded by SLC12A3.
- chloride [extracellular] + HCO3- [cytosol] => chloride [cytosol] + HCO3- [extracellular]. transport of chloride (cytosol to extracellular), encoded by SLC4A1 or SLC26A4 or SLC26A3 or SLC4A9 or SLC4A3 or SLC4A2.
- glutathionyl-leukotriene C4 [cytosol] + HCO3- [cytosol] + noradrenaline [extracellular] <=> glutathionyl-leukotriene C4 [extracellular] + HCO3- [extracellular] + noradrenaline [cytosol]. transport of glutathionyl-leukotriene C4 (cytosol to extracellular), encoded by SLCO1A2 or SLCO1B3. PMID 14579113.
- glutathionyl-leukotriene C4 [cytosol] + HCO3- [cytosol] + serotonin [extracellular] <=> glutathionyl-leukotriene C4 [extracellular] + HCO3- [extracellular] + serotonin [cytosol]. transport of glutathionyl-leukotriene C4 (cytosol to extracellular), encoded by SLCO1A2 or SLCO1B3. PMID 14579113.
- acetylcholine [extracellular] + glutathionyl-leukotriene C4 [cytosol] + HCO3- [cytosol] <=> acetylcholine [cytosol] + glutathionyl-leukotriene C4 [extracellular] + HCO3- [extracellular]. transport of acetylcholine (cytosol to extracellular), encoded by SLCO1A2 or SLCO1B3. PMID 14579113.
- acetylcholine [extracellular] + HCO3- [cytosol] + S-glutathionyl-2-4-dinitrobenzene [cytosol] <=> acetylcholine [cytosol] + HCO3- [extracellular] + S-glutathionyl-2-4-dinitrobenzene [extracellular]. transport of acetylcholine (cytosol to extracellular), encoded by SLCO1B3. PMID 14579113.
- acetylcholine [extracellular] + HCO3- [cytosol] + S-glutathionyl-ethacrynic acid [cytosol] <=> acetylcholine [cytosol] + HCO3- [extracellular] + S-glutathionyl-ethacrynic acid [extracellular]. transport of acetylcholine (cytosol to extracellular), encoded by SLCO1A2 or SLCO1B3. PMID 14579113.
- acetylcholine [extracellular] + GSH [cytosol] + HCO3- [cytosol] <=> acetylcholine [cytosol] + GSH [extracellular] + HCO3- [extracellular]. transport of acetylcholine and GSH (cytosol to extracellular), encoded by SLCO1A2 and SLCO1B3. PMID 14579113.
- acetylcholine [cytosol] <=> acetylcholine [extracellular]. transport of acetylcholine (cytosol to extracellular), encoded by SLC22A2 or SLC22A3 or SLC22A1. PMID 12883891.
- 3 acetylcholine [cytosol] + 2 ATP [cytosol] + 2 H2O [cytosol] => 3 acetylcholine [extracellular] + 2 ADP [cytosol] + 2 H+ [cytosol] + 2 Pi [cytosol]. transport of acetylcholine (cytosol to extracellular), encoded by SLC18A3.
- acetylcholine [cytosol] <=> acetylcholine [nucleus]. transport of acetylcholine (cytosol to nucleus), no gene assigned.
- 20-HETE [extracellular] + GSH [cytosol] + HCO3- [cytosol] <=> 20-HETE [cytosol] + GSH [extracellular] + HCO3- [extracellular]. Resistance-Nodulation-Cell Division (Rnd) Tcdb:2.A.60.1.2, encoded by SLCO2A1. PMID 11076394, 11076396, 14579113.
- 20-HETE [extracellular] + glutathionyl-leukotriene C4 [cytosol] + HCO3- [cytosol] <=> 20-HETE [cytosol] + glutathionyl-leukotriene C4 [extracellular] + HCO3- [extracellular]. Resistance-Nodulation-Cell Division (Rnd) Tcdb:2.A.60.1.5, encoded by SLCO1B1. PMID 11076396, 14579113.
- 20-HETE [extracellular] + HCO3- [cytosol] + S-glutathionyl-2-4-dinitrobenzene [cytosol] <=> 20-HETE [cytosol] + HCO3- [extracellular] + S-glutathionyl-2-4-dinitrobenzene [extracellular]. Resistance-Nodulation-Cell Division (Rnd) Tcdb:2.A.60.1.5, encoded by SLCO1B1. PMID 11076396, 14579113.
- 20-HETE [extracellular] + HCO3- [cytosol] + S-glutathionyl-ethacrynic acid [cytosol] <=> 20-HETE [cytosol] + HCO3- [extracellular] + S-glutathionyl-ethacrynic acid [extracellular]. Resistance-Nodulation-Cell Division (Rnd) Tcdb:2.A.60.1.5, encoded by SLCO1B1. PMID 11076396, 14579113.
- 20-HETE [extracellular] <=> 20-HETE [cytosol]. Organic Anion Transporter 5 Utilized Transport, encoded by SLC22A10. PMID 11023036, 12739169, 12856180, 12883891, 1554704, 18021224, 4553030, 793184, 8725559, 8781017.
- 20-HETE [cytosol] + ATP [cytosol] + H2O [cytosol] => 20-HETE [extracellular] + ADP [cytosol] + H+ [cytosol] + Pi [cytosol]. Transport of W-Hydroxyl Arachidonic Acid, Active Transport, no gene assigned. PMID 24653705, 9831619, 5555776, 23104810.
- HCO3- [cytosol] + noradrenaline [extracellular] + S-glutathionyl-2-4-dinitrobenzene [cytosol] <=> HCO3- [extracellular] + noradrenaline [cytosol] + S-glutathionyl-2-4-dinitrobenzene [extracellular]. transport of noradrenaline (cytosol to extracellular), encoded by SLCO1A2 or SLCO1B3. PMID 14579113.
- HCO3- [cytosol] + noradrenaline [extracellular] + S-glutathionyl-ethacrynic acid [cytosol] <=> HCO3- [extracellular] + noradrenaline [cytosol] + S-glutathionyl-ethacrynic acid [extracellular]. transport of noradrenaline (cytosol to extracellular), encoded by SLCO1A2 or SLCO1B3. PMID 14579113.
- HCO3- [cytosol] + serotonin [extracellular] + S-glutathionyl-2-4-dinitrobenzene [cytosol] <=> HCO3- [extracellular] + serotonin [cytosol] + S-glutathionyl-2-4-dinitrobenzene [extracellular]. transport of serotonin (cytosol to extracellular), encoded by SLCO1A2 or SLCO1B3. PMID 14579113.
- HCO3- [cytosol] + serotonin [extracellular] + S-glutathionyl-ethacrynic acid [cytosol] <=> HCO3- [extracellular] + serotonin [cytosol] + S-glutathionyl-ethacrynic acid [extracellular]. transport of serotonin (cytosol to extracellular), encoded by SLCO1A2 or SLCO1B3. PMID 14579113.
- dopamine [extracellular] + glutathionyl-leukotriene C4 [cytosol] + HCO3- [cytosol] <=> dopamine [cytosol] + glutathionyl-leukotriene C4 [extracellular] + HCO3- [extracellular]. transport of dopamine and glutathionyl-leukotriene C4 (cytosol to extracellular), encoded by SLCO1A2 or SLCO1B3. PMID 14579113.
- dopamine [extracellular] + HCO3- [cytosol] + S-glutathionyl-2-4-dinitrobenzene [cytosol] <=> dopamine [cytosol] + HCO3- [extracellular] + S-glutathionyl-2-4-dinitrobenzene [extracellular]. transport of dopamine (cytosol to extracellular), encoded by SLCO1A2 or SLCO1B3. PMID 14579113.
- dopamine [extracellular] + HCO3- [cytosol] + S-glutathionyl-ethacrynic acid [cytosol] <=> dopamine [cytosol] + HCO3- [extracellular] + S-glutathionyl-ethacrynic acid [extracellular]. transport of dopamine (cytosol to extracellular), encoded by SLCO1A2 or SLCO1B3. PMID 14579113.
- dopamine [extracellular] + GSH [cytosol] + HCO3- [cytosol] <=> dopamine [cytosol] + GSH [extracellular] + HCO3- [extracellular]. transport of dopamine and GSH (cytosol to extracellular), encoded by SLCO1A2 and SLCO1B3. PMID 14579113.
- dopamine [cytosol] <=> dopamine [extracellular]. transport of dopamine (cytosol to extracellular), encoded by SLC22A2 or SLC22A3 or SLC29A4 or SLC22A1. PMID 12883891.
- dopamine [extracellular] + 2 Na+ [extracellular] => dopamine [cytosol] + 2 Na+ [cytosol]. transport of dopamine (cytosol to extracellular), encoded by SLC6A2 or SLC6A3.
- 2 ATP [cytosol] + 3 dopamine [cytosol] + 2 H2O [cytosol] => 2 ADP [cytosol] + 3 dopamine [extracellular] + 2 H+ [cytosol] + 2 Pi [cytosol]. transport of dopamine (cytosol to extracellular), encoded by SLC18A1 or SLC18A2.
- dopamine [extracellular] + Na+ [extracellular] => dopamine [cytosol] + Na+ [cytosol]. transport of dopamine (cytosol to extracellular), encoded by SLC6A3.
- dopamine [cytosol] + H+ [inner mitochondria] => dopamine [mitochondria] + H+ [mitochondria]. transport of dopamine (cytosol to mitochondria), encoded by SLC29A4.
- dopamine [cytosol] <=> dopamine [Golgi apparatus]. transport of dopamine (cytosol to Golgi apparatus), encoded by SLC29A4.
- dopamine [extracellular] + H+ [extracellular] <=> dopamine [cytosol] + H+ [cytosol]. Dopa Transport by Ent4, encoded by SLC29A4.
- GSH [cytosol] + HCO3- [cytosol] + histamine [extracellular] <=> GSH [extracellular] + HCO3- [extracellular] + histamine [cytosol]. transport of GSH and histamine (cytosol to extracellular), encoded by SLCO1A2 and SLCO1B3. PMID 14579113.
- GSH [cytosol] + HCO3- [cytosol] + lithocholate [extracellular] <=> GSH [extracellular] + HCO3- [extracellular] + lithocholate [cytosol]. transport of GSH and lithocholate (cytosol to extracellular), encoded by SLCO1A2 and SLCO1B3. PMID 11076394, 11076396, 14579113.
- GSH [cytosol] + HCO3- [cytosol] + taurolithocholate [extracellular] <=> GSH [extracellular] + HCO3- [extracellular] + taurolithocholate [cytosol]. transport of GSH and taurolithocholate (cytosol to extracellular), encoded by SLCO1A2 and SLCO1B3. PMID 11076394, 11076396, 14579113.
- glycolithocholate [extracellular] + GSH [cytosol] + HCO3- [cytosol] <=> glycolithocholate [cytosol] + GSH [extracellular] + HCO3- [extracellular]. transport of glycolithocholate and GSH (cytosol to extracellular), encoded by SLCO1A2 and SLCO1B3. PMID 11076394, 11076396, 14579113.
- glutathionyl-leukotriene C4 [cytosol] + glycolithocholate [extracellular] + HCO3- [cytosol] <=> glutathionyl-leukotriene C4 [extracellular] + glycolithocholate [cytosol] + HCO3- [extracellular]. transport of glutathionyl-leukotriene C4 (cytosol to extracellular), encoded by SLCO1A2 and SLCO1B3. PMID 11076394, 11076396, 14579113.
- glutathionyl-leukotriene C4 [cytosol] + HCO3- [cytosol] + histamine [extracellular] <=> glutathionyl-leukotriene C4 [extracellular] + HCO3- [extracellular] + histamine [cytosol]. transport of glutathionyl-leukotriene C4 (cytosol to extracellular), encoded by SLCO1A2 and SLCO1B3. PMID 14579113.
- glutathionyl-leukotriene C4 [cytosol] + HCO3- [cytosol] + lithocholate [extracellular] <=> glutathionyl-leukotriene C4 [extracellular] + HCO3- [extracellular] + lithocholate [cytosol]. transport of glutathionyl-leukotriene C4 (cytosol to extracellular), encoded by SLCO1A2 and SLCO1B3. PMID 11076394, 11076396, 14579113.
- glutathionyl-leukotriene C4 [cytosol] + HCO3- [cytosol] + taurolithocholate [extracellular] <=> glutathionyl-leukotriene C4 [extracellular] + HCO3- [extracellular] + taurolithocholate [cytosol]. transport of glutathionyl-leukotriene C4 (cytosol to extracellular), encoded by SLCO1A2 and SLCO1B3. PMID 11076394, 11076396, 14579113.
- glutathionyl-leukotriene C4 [cytosol] + HCO3- [cytosol] + ursodeoxycholate [extracellular] <=> glutathionyl-leukotriene C4 [extracellular] + HCO3- [extracellular] + ursodeoxycholate [cytosol]. transport of glutathionyl-leukotriene C4 (cytosol to extracellular), encoded by SLCO1A2 and SLCO1B3. PMID 11076394, 11076396, 14579113.
- glutathionyl-leukotriene C4 [cytosol] + HCO3- [cytosol] + tauroursodeoxycholate [extracellular] <=> glutathionyl-leukotriene C4 [extracellular] + HCO3- [extracellular] + tauroursodeoxycholate [cytosol]. transport of glutathionyl-leukotriene C4 (cytosol to extracellular), encoded by SLCO1A2 and SLCO1B3. PMID 11076394, 11076396, 14579113.
- glutathionyl-leukotriene C4 [cytosol] + glycoursodeoxycholate [extracellular] + HCO3- [cytosol] <=> glutathionyl-leukotriene C4 [extracellular] + glycoursodeoxycholate [cytosol] + HCO3- [extracellular]. transport of glutathionyl-leukotriene C4 (cytosol to extracellular), encoded by SLCO1A2 and SLCO1B3. PMID 11076394, 11076396, 14579113.
- glutathionyl-leukotriene C4 [cytosol] + HCO3- [cytosol] + sulfoglycolithocholate [extracellular] <=> glutathionyl-leukotriene C4 [extracellular] + HCO3- [extracellular] + sulfoglycolithocholate [cytosol]. transport of glutathionyl-leukotriene C4 (cytosol to extracellular), encoded by SLCO1A2 and SLCO1B3. PMID 11076394, 11076396, 14579113.
- glutathionyl-leukotriene C4 [cytosol] + HCO3- [cytosol] + sulfotaurolithocholate [extracellular] <=> glutathionyl-leukotriene C4 [extracellular] + HCO3- [extracellular] + sulfotaurolithocholate [cytosol]. transport of glutathionyl-leukotriene C4 (cytosol to extracellular), encoded by SLCO1A2 and SLCO1B3. PMID 11076394, 11076396, 14579113.
- glutathionyl-leukotriene C4 [cytosol] + HCO3- [cytosol] + sulfochenodeoxycholate [extracellular] <=> glutathionyl-leukotriene C4 [extracellular] + HCO3- [extracellular] + sulfochenodeoxycholate [cytosol]. transport of glutathionyl-leukotriene C4 (cytosol to extracellular), encoded by SLCO1A2 and SLCO1B3. PMID 11076394, 11076396, 14579113.
- bilirubin [extracellular] + glutathionyl-leukotriene C4 [cytosol] + HCO3- [cytosol] <=> bilirubin [cytosol] + glutathionyl-leukotriene C4 [extracellular] + HCO3- [extracellular]. transport of bilirubin (cytosol to extracellular), encoded by SLCO1A2 and SLCO1B3. PMID 14579113, 11076396.
- bilirubin [cytosol] <=> bilirubin [endoplasmic reticulum]. transport of bilirubin (cytosol to endoplasmic reticulum), no gene assigned. PMID 12883891, 12856180, 11023036, 1554704, 18021224, 4553030, 793184, 8725559, 8781017, 12739169.
- bilirubin [cytosol] + Na+ [cytosol] <=> bilirubin [endoplasmic reticulum] + Na+ [endoplasmic reticulum]. transport of bilirubin (cytosol to endoplasmic reticulum), encoded by CP. PMID 11023036, 1554704, 18021224, 4553030, 8725559.
- bilirubin [extracellular] + GSH [cytosol] + HCO3- [cytosol] <=> bilirubin [cytosol] + GSH [extracellular] + HCO3- [extracellular]. transport of bilirubin and GSH (cytosol to extracellular), encoded by SLCO1A2 and SLCO1B3. PMID 11076394, 11076396, 14579113.
- bilirubin [extracellular] + HCO3- [cytosol] + S-glutathionyl-2-4-dinitrobenzene [cytosol] <=> bilirubin [cytosol] + HCO3- [extracellular] + S-glutathionyl-2-4-dinitrobenzene [extracellular]. transport of bilirubin (cytosol to extracellular), encoded by SLCO1A2 and SLCO1B3. PMID 14579113, 11076396.
- bilirubin [extracellular] + HCO3- [cytosol] + S-glutathionyl-ethacrynic acid [cytosol] <=> bilirubin [cytosol] + HCO3- [extracellular] + S-glutathionyl-ethacrynic acid [extracellular]. transport of bilirubin (cytosol to extracellular), encoded by SLCO1A2 and SLCO1B3. PMID 14579113, 11076396.
- HCO3- [cytosol] + histamine [extracellular] + S-glutathionyl-2-4-dinitrobenzene [cytosol] <=> HCO3- [extracellular] + histamine [cytosol] + S-glutathionyl-2-4-dinitrobenzene [extracellular]. transport of histamine (cytosol to extracellular), encoded by SLCO1A2 and SLCO1B3. PMID 14579113.
- HCO3- [cytosol] + histamine [extracellular] + S-glutathionyl-ethacrynic acid [cytosol] <=> HCO3- [extracellular] + histamine [cytosol] + S-glutathionyl-ethacrynic acid [extracellular]. transport of histamine (cytosol to extracellular), encoded by SLCO1A2 and SLCO1B3. PMID 14579113.
- GSH [cytosol] + HCO3- [cytosol] + ursodeoxycholate [extracellular] <=> GSH [extracellular] + HCO3- [extracellular] + ursodeoxycholate [cytosol]. transport of GSH and ursodeoxycholate (cytosol to extracellular), encoded by SLCO1A2 and SLCO1B3. PMID 11076394, 11076396, 14579113.
- GSH [cytosol] + HCO3- [cytosol] + tauroursodeoxycholate [extracellular] <=> GSH [extracellular] + HCO3- [extracellular] + tauroursodeoxycholate [cytosol]. transport of GSH and tauroursodeoxycholate (cytosol to extracellular), encoded by SLCO1A2 and SLCO1B3. PMID 11076394, 11076396, 14579113.
- glycoursodeoxycholate [extracellular] + GSH [cytosol] + HCO3- [cytosol] <=> glycoursodeoxycholate [cytosol] + GSH [extracellular] + HCO3- [extracellular]. transport of glycoursodeoxycholate and GSH (cytosol to extracellular), encoded by SLCO1A2 and SLCO1B3. PMID 11076394, 11076396, 14579113.
- glycoursodeoxycholate [extracellular] + HCO3- [cytosol] + S-glutathionyl-2-4-dinitrobenzene [cytosol] <=> glycoursodeoxycholate [cytosol] + HCO3- [extracellular] + S-glutathionyl-2-4-dinitrobenzene [extracellular]. transport of glycoursodeoxycholate (cytosol to extracellular), encoded by SLCO1A2 and SLCO1B3. PMID 11076394, 11076396, 14579113.
- glycoursodeoxycholate [extracellular] + HCO3- [cytosol] + S-glutathionyl-ethacrynic acid [cytosol] <=> glycoursodeoxycholate [cytosol] + HCO3- [extracellular] + S-glutathionyl-ethacrynic acid [extracellular]. transport of glycoursodeoxycholate (cytosol to extracellular), encoded by SLCO1A2 and SLCO1B3. PMID 11076394, 11076396, 14579113.